Primary bile acid biosynthesis in Vibrio cholerae serotype O1 (strain MJ-1236)
Subsystem of Path2Models BMID000000140745, a genome-scale metabolic model of Vibrio cholerae serotype O1 (strain MJ-1236). It holds 2 reactions and 1 gene.
The model assigns no subsystems; reactions are grouped by the KEGG pathway of their KEGG reaction, so a group may be only a fragment of its pathway. Arrows are two-way because the pipeline did not curate directions.

1. Glycocholate amidohydrolase, EC 3.5.1.24
   glycocholate + H2O <=> glycine + cholate  (intracellular)
   Genes: VCD_000455

2. Taurocholate amidohydrolase, EC 3.5.1.24
   H2O + Taurocholate <=> taurine + cholate  (intracellular)
   Genes: VCD_000455